One subsystem of AGORA2 Actinobacillus pleuropneumoniae serovar 3 str JL03, a genome-scale metabolic model of Actinobacillus pleuropneumoniae serovar 3 str JL03, version 2.01: 9 reactions and 9 genes.

1. 5aizc decarboxylase, EC 4.1.1.21
   5-amino-1-(5-phospho-D-ribosyl)imidazole-4-carboxylate + H+ → 5-amino-1-(5-phospho-D-ribosyl)imidazole + CO2  (cytosol)
   Genes: (APJL_RS03175 and APJL_RS03185) or APJL_RS03185 or APJL_RS03175
   MetaNetX MNXR81638

2. 5-Nucleotidase (IMP), EC 3.1.3.5, 3.1.3.99
   H2O + IMP → Inosine + phosphate  (cytosol)
   Genes: APJL_RS08990 or APJL_RS03775
   Rhea 27721; KEGG R01126; MetaNetX MNXR102030

3. Purine-Nucleoside Phosphorylase (Inosine), EC 2.4.2.1, 2.4.2.15
   Inosine + phosphate ⇌ Hypoxanthine + alpha-D-Ribose 1-phosphate  (cytosol)
   Genes: APJL_RS05065 or WP_012263059.1
   Rhea 27649; KEGG R01863; MetaNetX MNXR103347

4. Purine-Nucleoside Phosphorylase (Deoxyinosine), EC 2.4.2.1, 2.4.2.4
   Deoxyinosine + phosphate ⇌ 2-Deoxy-D-ribose 1-phosphate + Hypoxanthine  (cytosol)
   Genes: APJL_RS05065 or WP_012263059.1
   Rhea 27753; KEGG R02748; MetaNetX MNXR103348

5. Purine-Nucleoside Phosphorylase (Deoxyadenosine), EC 2.4.2.1
   2-deoxyadenosine + phosphate ⇌ 2-Deoxy-D-ribose 1-phosphate + Adenine  (cytosol)
   Genes: APJL_RS05065 or WP_012263059.1
   Rhea 27745; KEGG R02557; MetaNetX MNXR103344

6. Purine-Nucleoside Phosphorylase (Deoxyguanosine), EC 2.4.2.1, 2.4.2.4
   Deoxyguanosine + phosphate ⇌ 2-Deoxy-D-ribose 1-phosphate + Guanine  (cytosol)
   Genes: APJL_RS05065 or WP_012263059.1
   Rhea 27741; KEGG R01969; MetaNetX MNXR103346

7. Purine-Nucleoside Phosphorylase (Guanosine), EC 2.4.2.1, 2.4.2.15
   Guanosine + phosphate ⇌ Guanine + alpha-D-Ribose 1-phosphate  (cytosol)
   Genes: APJL_RS05065 or WP_012263059.1
   Rhea 13236; KEGG R02147; MetaNetX MNXR103345

8. Purine nucleoside:orthophosphate ribosyltransferase
   Nebularine + phosphate ⇌ Purine + alpha-D-Ribose 1-phosphate  (cytosol)
   Genes: WP_012263059.1

9. xanthine phosphoribosyltransferase, EC 2.4.2.22, 2.4.2.8
   5-Phospho-alpha-D-ribose 1-diphosphate + Xanthine → Diphosphate + Xanthosine 5-phosphate  (cytosol)
   Genes: APJL_RS03315 or APJL_RS01350 or gpt [WP_005596130.1]
   KEGG R02142; MetaNetX MNXR105243

Genes: APJL_RS03175, APJL_RS03185, APJL_RS08990, APJL_RS03775, WP_012263059.1, APJL_RS05065, APJL_RS03315, APJL_RS01350, gpt

Subsystem: Purine catabolism